pyridoxal 5'-phosphate salvage II (plants) in Escherichia coli O157:H7 str. Sakai
Subsystem of Escherichia_coli_O157:H7_str._Sakai_Metacyc (JunGeng/Microbiota-D3), a genome-scale metabolic model of Escherichia coli O157:H7 str. Sakai. It holds 8 reactions and 8 genes.

1. pyridoxal kinase;pyridoxamine kinase (PYRAMKIN-RXN), EC 2.7.1.35
   ATP + pyridoxamine -> ADP + H+ + pyridoxamine 5'-phosphate  (system)
   Genes: pdxK [NP_311317.1]

2. pyridoxamine 5'-phosphate oxidase;pyridoxine-5'-phosphate oxidase;pyridoxiamine 5'- phosphate oxidase (PMPOXI-RXN), EC 1.4.3.5
   oxygen + pyridoxamine 5'-phosphate + H2O -> ammonium + hydrogen peroxide + pyridoxal 5'-phosphate  (system)
   Genes: pdxH [NP_310374.1]

3. pyridoxal 5'-phosphate phosphatase;pyridoxal phosphatase;pyridoxal phosphate phosphatase (3.1.3.74-RXN), EC 3.1.3.74
   pyridoxal 5'-phosphate + H2O -> pyridoxal + phosphate  (system)
   Genes: phoA [NP_308460.2] or cof [NP_308527.2] or ybhA [NP_308821.1] or yigL [NP_312783.1]

4. pyridoxal kinase (PYRIDOXKIN-RXN), EC 2.7.1.35
   ATP + pyridoxal -> ADP + H+ + pyridoxal 5'-phosphate  (system)
   Genes: pdxY [NP_310372.2] or pdxK [NP_311317.1]

5. pyridoxine 4-dehydrogenase;pyridoxal reductase;pyridoxine 4-dehydrogenase/pyridoxal reductase (PYRIDOXINE-4-DEHYDROGENASE-RXN), EC 1.1.1.65
   NADP+ + pyridoxine <-> NADPH + H+ + pyridoxal  (system)
   Genes: ydbC [NP_310035.1]

6. pyridoxine-5'-phosphate phosphatase (RXN-14181), EC 3.1.3.74
   pyridoxine 5'-phosphate + H2O -> pyridoxine + phosphate  (system)
   Genes: phoA [NP_308460.2]
   Evidence: PMID 21533842

7. pyridoxine kinase;pyridoxal kinase (PNKIN-RXN), EC 2.7.1.35
   ATP + pyridoxine -> ADP + H+ + pyridoxine 5'-phosphate  (system)
   Genes: pdxK [NP_311317.1]

8. pyridoxine 5'-phosphate oxidase II;pyridoxine-5'-phosphate oxidase (PNPOXI-RXN), EC 1.4.3.5
   oxygen + pyridoxine 5'-phosphate -> hydrogen peroxide + pyridoxal 5'-phosphate  (system)
   Genes: pdxH [NP_310374.1]

Genes: phoA, cof, ybhA, yigL, pdxY, pdxK, ydbC, pdxH